1340842.3 (emmamglass/Bacterial_Pathogens_GENRE_Database): Pyrimidine metabolism
Organism: Campylobacter jejuni subsp. jejuni str. RM3420
39 reactions and 47 genes.
The model file names no subsystems; reactions are grouped by the subsystem or pathway that their identifiers have in BiGG, VMH, KEGG or MetaCyc, so a group may be only a fragment of its pathway.
Gene identifiers with a prefix, such as neq:NEQ068, appear to be sequence matches in KEGG and can belong to other species.

1. Deoxycytidine Triphosphate:Dna Deoxynucleotidyltransferase (Dna-Directed), EC 2.7.7.7
   PPi => dCTP  (cytosol)
   Genes: neq:NEQ068 or cjm:CJM1_0002 or cpo:COPRO5265_0458 or mro:MROS_1790 or rgn:RGna_12450 or ren:EF513_00845 or cjy:QZ67_00339 or tsu:Tresu_0136 or cjj:CJJ81176_0612 or cjj:CJJ81176_0741 or cjj:CJJ81176_1174 or cjj:CJJ81176_0477 or cjej:N564_00617 or sti:Sthe_0940

2. Dcdp Phosphotransferase, EC 2.7.4.6
   ATP + dCDP <=> ADP + dCTP  (cytosol)
   Genes: cju:C8J_0309

3. Dctp Deaminase, EC 3.5.4.13
   H2O + H+ + dCTP <=> NH3 + dUTP  (cytosol)
   Genes: cjj:CJJ81176_1309

4. Dudp Phosphotransferase, EC 2.7.4.6
   ATP + dUDP <=> dUTP + ADP  (cytosol)
   Genes: cju:C8J_0309

5. Dutp Pyrophosphatase, EC 3.6.1.19, 3.6.1.23
   H2O + dUTP => PPi + 2 H+ + dUMP  (cytosol)
   Genes: cje:Cj1374c

6. 5'-Nucleotidase (Dump), EC 3.1.3.5
   dUMP + H2O => Deoxyuridine + Phosphate  (cytosol)
   Genes: cje:Cj0293 or fsa:C5Q98_00870

7. 5,10-Methylenetetrahydrofolate,Nadph:Dump C-Methyltransferase, EC 2.1.1.148
   FADH2 + 5-10-Methylenetetrahydrofolate + dUMP <=> FAD + Tetrahydrofolate + dTMP  (cytosol)
   Genes: cje:Cj0026c

8. 5'-nucleotidase (dTMP), EC 3.1.3.35, 3.1.3.5
   dTMP + H2O => Thymidine + Phosphate  (cytosol)
   Genes: cje:Cj0293 or fsa:C5Q98_00870

9. Thymidylate Kinase, EC 2.7.4.12, 2.7.4.13, 2.7.4.9
   ATP + H+ + dTMP <=> ADP + dTDP  (cytosol)
   Genes: cjj:CJJ81176_0787

10. Dtdp Phosphotransferase, EC 2.7.4.6
   dTDP + ATP <=> ADP + TTP  (cytosol)
   Genes: cju:C8J_0309

11. ATP:dUMP phosphotransferase, EC 2.7.4.4, 2.7.4.9
   ATP + H+ + dUMP <=> ADP + dUDP  (cytosol)
   Genes: cjj:CJJ81176_0787

12. 2'-Deoxyuridine 5'-diphosphate:oxidized-thioredoxin, EC 1.17.4.1
   UDP + trdrd <=> dUDP + H2O + trdox  (cytosol)
   Genes: cje:Cj0231c or cjs:CJS3_0024

13. 2'-Deoxycytidine diphosphate:oxidized-thioredoxin 2'-oxidoreductase, EC 1.17.4.1
   CDP + trdrd <=> dCDP + H2O + trdox  (cytosol)
   Genes: cje:Cj0231c or cjs:CJS3_0024

14. Thioredoxin Reductase (Nadph), EC 1.6.4.5, 1.8.1.9
   NADPH + H+ + trdox <=> NADP + trdrd  (cytosol)
   Genes: tsm:ASU32_13775 or cje:Cj0559 or cjj:CJJ81176_0182

15. Deoxythymidine Triphosphate:Dna Deoxynucleotidyltransferase (Dna-Directed), EC 2.7.7.7
   PPi => TTP  (cytosol)
   Genes: neq:NEQ068 or cjm:CJM1_0002 or cpo:COPRO5265_0458 or mro:MROS_1790 or rgn:RGna_12450 or ren:EF513_00845 or cjy:QZ67_00339 or tsu:Tresu_0136 or cjj:CJJ81176_0612 or cjj:CJJ81176_0741 or cjj:CJJ81176_1174 or cjj:CJJ81176_0477 or cjej:N564_00617 or sti:Sthe_0940

16. 5'-Nucleotidase (Dcmp), EC 3.1.3.-, 3.1.3.5
   dCMP + H2O => Deoxycytidine + Phosphate  (cytosol)
   Genes: cje:Cj0293 or fsa:C5Q98_00870

17. Cytidine-5'-Monophosphate Phosphohydrolase, EC 3.1.3.5, 3.1.3.91
   CMP + H2O => Cytidine + Phosphate  (cytosol)
   Genes: cje:Cj0293

18. ODCase, EC 4.1.1.23
   Orotidylic acid + H+ => CO2 + UMP  (cytosol)
   Genes: cjj:CJJ81176_0404

19. Rxnqt-4150, EC 3.1.3.5
   UMP + H2O => Uridine + Phosphate  (cytosol)
   Genes: cje:Cj0293

20. Ump Kinase, EC 2.7.4.14, 2.7.4.22, 2.7.4.4
   ATP + H+ + UMP <=> ADP + UDP  (cytosol)
   Genes: cjj:CJJ81176_1290

21. UTP:RNA uridylyltransferase, EC 2.7.7.48, 2.7.7.52, 2.7.7.6
   PPi => UTP  (cytosol)
   Genes: cje:Cj1273c or cjj:CJJ81176_1582 or cjj:CJJ81176_0510 or cjj:CJJ81176_0509

22. CTP synthase, EC 6.3.4.2
   H2O + ATP + L-Glutamine + UTP => ADP + Phosphate + L-Glutamate + CTP + 2 H+  (cytosol)
   Genes: cjm:CJM1_0025 or hhm:BN341_18130

23. ATP:CDP phosphotransferase, EC 2.7.4.6
   ATP + CDP <=> ADP + CTP  (cytosol)
   Genes: cju:C8J_0309

24. CTP aminohydrolase, EC 3.5.4.13
   H2O + CTP + H+ <=> NH3 + UTP  (cytosol)
   Genes: cjj:CJJ81176_1309

25. Utp:Ammonia Ligase (Adp-Forming), EC 6.3.4.2
   ATP + NH3 + UTP => ADP + Phosphate + CTP + 2 H+  (cytosol)
   Genes: cjm:CJM1_0025 or hhm:BN341_18130

26. ATP:UDP phosphotransferase, EC 2.7.4.6
   ATP + UDP <=> ADP + UTP  (cytosol)
   Genes: cju:C8J_0309

27. Ctp:Rna Cytidylyltransferase (Dna-Directed), EC 2.7.7.48, 2.7.7.6
   PPi => CTP  (cytosol)
   Genes: cje:Cj1273c or cjj:CJJ81176_1582 or cjj:CJJ81176_0510 or cjj:CJJ81176_0509

28. P1,P4-Bis(5'-Uridyl)-Tetraphosphate Uridylohydrolase, EC 3.6.1.17
   UppppU + H2O => UTP + H+ + UMP  (cytosol)
   Genes: nox:C5F49_07400

29. CARBPSYN-RXN, EC 6.3.5.5
   H2O + 2 ATP + L-Glutamine + H2CO3 => Carbamoylphosphate + 2 ADP + Phosphate + L-Glutamate + 2 H+  (cytosol)
   Genes: cjj:CJJ81176_0305 or haxi:HAALTHF_04080n or cje:Cj1494c

30. ASPCARBTRANS-RXN, EC 2.1.3.2
   L-Aspartate + Carbamoylphosphate => Phosphate + H+ + N-Carbamoyl-L-aspartate  (cytosol)
   Genes: cju:C8J_1039

31. Dihydroorotase, EC 3.5.2.3
   N-Carbamoyl-L-aspartate + H+ <=> S-Dihydroorotate + H2O  (cytosol)
   Genes: cjj:CJJ81176_0286 or cjj:CJJ81176_1210

32. (S)-dihydroorotate:quinone oxidoreductase, EC 1.3.5.2
   Chinone + S-Dihydroorotate <=> Orotate + Quinol  (cytosol)
   Genes: cju:C8J_0755

33. OPRT, EC 2.4.2.10
   PPi + H+ + Orotidylic acid <=> PRPP + Orotate  (cytosol)
   Genes: cjn:ICDCCJ07001_217

34. UMP diphosphorylase, EC 2.4.2.9
   Uracil + PRPP => PPi + H+ + UMP  (cytosol)
   Genes: cjj:CJJ81176_1303

35. Atp:2'-Deoxy-5-Hydroxymethylcytidine-5'-Diphosphate Phosphotransferase, EC 2.7.4.6
   2'-Deoxy-5-hydroxymethylcytidine-5'-diphosphate + ATP <=> 2'-Deoxy-5-hydroxymethylcytidine-5'-triphosphate + ADP  (cytosol)
   Genes: cju:C8J_0309

36. Cytidine-5'-Monophosphate Phosphoribohydrolase, EC 3.2.2.10
   H2O + CMP <=> Cytosine + alpha-D-Ribose 5-phosphate  (cytosol)
   Genes: gni:GNIT_2476

37. Polyribonucleotide:Phosphate Uridylyltransferase, EC 2.7.7.8
   Phosphate => UDP  (cytosol)
   Genes: cjj:CJJ81176_1269

38. Polyribonucleotide:Phosphate Cytidylyltransferase, EC 2.7.7.8
   Phosphate => CDP  (cytosol)
   Genes: cjj:CJJ81176_1269

39. 3-Hydroxypropionate:Nadp+ Oxidoreductase, EC 1.1.1.-, 1.1.1.298
   Hydracrylic acid + NADP <=> 3-Oxopropanoate + NADPH + H+  (cytosol)
   Genes: cjn:ICDCCJ07001_802

Genes: neq:NEQ068, cjm:CJM1_0002, cpo:COPRO5265_0458, mro:MROS_1790, rgn:RGna_12450, ren:EF513_00845, cjy:QZ67_00339, tsu:Tresu_0136, cjj:CJJ81176_0612, cjj:CJJ81176_0741, cjj:CJJ81176_1174, cjj:CJJ81176_0477, cjej:N564_00617, sti:Sthe_0940, cjj:CJJ81176_0286, cjj:CJJ81176_1210, cje:Cj0293, fsa:C5Q98_00870, cjj:CJJ81176_0404, cje:Cj0026c, cje:Cj1273c, cjj:CJJ81176_1582, cjj:CJJ81176_0510, cjj:CJJ81176_0509, cje:Cj0231c, cjs:CJS3_0024, nox:C5F49_07400, cjj:CJJ81176_0305, haxi:HAALTHF_04080n, cje:Cj1494c, tsm:ASU32_13775, cje:Cj0559, cjj:CJJ81176_0182, cjm:CJM1_0025, hhm:BN341_18130, cju:C8J_0309, gni:GNIT_2476, cju:C8J_1039, cjj:CJJ81176_1269, cju:C8J_0755, cjj:CJJ81176_0787, cjj:CJJ81176_1303, cjn:ICDCCJ07001_217, cjn:ICDCCJ07001_802, cje:Cj1374c, cjj:CJJ81176_1290, cjj:CJJ81176_1309